AGORA2 Bacillus pumilus TUAT1: Glycolysis/gluconeogenesis
Organism: Bacillus pumilus TUAT1
31 reactions and 38 genes.

1. 6-phospho-beta-glucosidase, EC 3.2.1.86
   Water + Salicin 6-phosphate → 2-(Hydroxymethyl)phenol + D-Glucose 6-phosphate  (cytosol)
   Genes: Bacillus_pumilus_TUAT1__.RAST.CDS.3711 or Bacillus_pumilus_TUAT1__.RAST.CDS.692 or Bacillus_pumilus_TUAT1__.RAST.CDS.3650 or Bacillus_pumilus_TUAT1__.RAST.CDS.259 or Bacillus_pumilus_TUAT1__.RAST.CDS.3780 or Bacillus_pumilus_TUAT1__.RAST.CDS.3803

2. alpha-D-Glucose 6-phosphate ketol-isomerase, EC 5.3.1.9
   D-Glucose 6-phosphate ⇌ beta-D-glucose 6-phosphate  (cytosol)
   Genes: Bacillus_pumilus_TUAT1__.RAST.CDS.2958

3. beta-D-Glucose 6-phosphate ketol-isomerase, EC 5.3.1.9
   beta-D-glucose 6-phosphate ⇌ D-Fructose 6-phosphate  (cytosol)
   Genes: Bacillus_pumilus_TUAT1__.RAST.CDS.2958

4. Phosphofructokinase, EC 2.7.1.11
   ATP + D-Fructose 6-phosphate → ADP + D-Fructose 1,6-bisphosphate + proton  (cytosol)
   Genes: Bacillus_pumilus_TUAT1__.RAST.CDS.2710

5. Fructose-Bisphosphate Aldolase, EC 4.1.2.13
   D-Fructose 1,6-bisphosphate ⇌ Dihydroxyacetone phosphate + Glyceraldehyde 3-phosphate  (cytosol)
   Genes: Bacillus_pumilus_TUAT1__.RAST.CDS.3500

6. Triose-Phosphate Isomerase, EC 5.3.1.1
   Dihydroxyacetone phosphate ⇌ Glyceraldehyde 3-phosphate  (cytosol)
   Genes: Bacillus_pumilus_TUAT1__.RAST.CDS.3212

7. Glyceraldehyde-3-Phosphate Dehydrogenase, EC 1.2.1.12, 1.2.1.59
   Glyceraldehyde 3-phosphate + Nicotinamide adenine dinucleotide + hydrogenphosphate ⇌ 3-Phospho-D-glyceroyl phosphate + proton + Nicotinamide adenine dinucleotide - reduced  (cytosol)
   Genes: Bacillus_pumilus_TUAT1__.RAST.CDS.3214

8. Acylphosphatase, EC 3.6.1.7
   3-Phospho-D-glyceroyl phosphate + Water → 3-Phospho-D-glycerate + proton + hydrogenphosphate  (cytosol)
   Genes: Bacillus_pumilus_TUAT1__.RAST.CDS.745

9. Phosphoglycerate Kinase, EC 2.7.2.3
   3-Phospho-D-glycerate + ATP ⇌ 3-Phospho-D-glyceroyl phosphate + ADP  (cytosol)
   Genes: Bacillus_pumilus_TUAT1__.RAST.CDS.3213

10. D-Glyceraldehyde-3-phosphate:NADP+ oxidoreductase(phosphorylating), EC 1.2.1.13, 1.2.1.59
   Glyceraldehyde 3-phosphate + Nicotinamide adenine dinucleotide phosphate + hydrogenphosphate ⇌ 3-Phospho-D-glyceroyl phosphate + proton + Nicotinamide adenine dinucleotide phosphate - reduced  (cytosol)
   Genes: Bacillus_pumilus_TUAT1__.RAST.CDS.2695

11. Phosphoglycerate Mutase, EC 5.4.2.1, 5.4.2.11, 5.4.2.12
   D-Glycerate 2-phosphate ⇌ 3-Phospho-D-glycerate  (cytosol)
   Genes: Bacillus_pumilus_TUAT1__.RAST.CDS.3211

12. Fructose-Bisphosphatase, EC 3.1.3.11
   D-Fructose 1,6-bisphosphate + Water → D-Fructose 6-phosphate + hydrogenphosphate  (cytosol)
   Genes: Bacillus_pumilus_TUAT1__.RAST.CDS.3497

13. Glucose-6-Phosphate Isomerase, EC 5.3.1.9
   D-Glucose 6-phosphate ⇌ D-Fructose 6-phosphate  (cytosol)
   Genes: Bacillus_pumilus_TUAT1__.RAST.CDS.2958

14. Phosphoglucomutase, EC 5.4.2.2, 5.4.2.5, 5.4.2.8
   D-Glucose 1-phosphate ⇌ D-Glucose 6-phosphate  (cytosol)

15. Salicin 6 phosphate glucohydrolase, EC 3.2.1.86
   Water + Salicin 6-phosphate → 2-(Hydroxymethyl)phenol + beta-D-glucose 6-phosphate  (cytosol)
   Genes: Bacillus_pumilus_TUAT1__.RAST.CDS.3650 or Bacillus_pumilus_TUAT1__.RAST.CDS.259 or Bacillus_pumilus_TUAT1__.RAST.CDS.3803 or Bacillus_pumilus_TUAT1__.RAST.CDS.3780 or Bacillus_pumilus_TUAT1__.RAST.CDS.3711 or Bacillus_pumilus_TUAT1__.RAST.CDS.692

16. Arbutin 6-phosphate glucohydrolase, EC 3.2.1.86
   Arbutin 6-phosphate + Water → D-Glucose 6-phosphate + Hydroquinone  (cytosol)
   Genes: Bacillus_pumilus_TUAT1__.RAST.CDS.3711 or Bacillus_pumilus_TUAT1__.RAST.CDS.692 or Bacillus_pumilus_TUAT1__.RAST.CDS.3650 or Bacillus_pumilus_TUAT1__.RAST.CDS.259 or Bacillus_pumilus_TUAT1__.RAST.CDS.3803 or Bacillus_pumilus_TUAT1__.RAST.CDS.3780

17. Arbutin 6-phosphate glucohydrolase, EC 3.2.1.86
   Arbutin 6-phosphate + Water → beta-D-glucose 6-phosphate + Hydroquinone  (cytosol)
   Genes: Bacillus_pumilus_TUAT1__.RAST.CDS.259 or Bacillus_pumilus_TUAT1__.RAST.CDS.3650 or Bacillus_pumilus_TUAT1__.RAST.CDS.3780 or Bacillus_pumilus_TUAT1__.RAST.CDS.3803 or Bacillus_pumilus_TUAT1__.RAST.CDS.3711 or Bacillus_pumilus_TUAT1__.RAST.CDS.692

18. alcohol dehydrogenase (ethanol), EC 1.1.1.1, 1.1.1.71
   Ethanol + Nicotinamide adenine dinucleotide ⇌ Acetaldehyde + proton + Nicotinamide adenine dinucleotide - reduced  (cytosol)
   Genes: Bacillus_pumilus_TUAT1__.RAST.CDS.537 or Bacillus_pumilus_TUAT1__.RAST.CDS.1714 or Bacillus_pumilus_TUAT1__.RAST.CDS.3138 or Bacillus_pumilus_TUAT1__.RAST.CDS.2444

19. Aldehyde Dehydrogenase (Acetaldehyde, NAD), EC 1.2.1.3, 1.2.1.5
   Acetaldehyde + Water + Nicotinamide adenine dinucleotide → Acetate + 2 proton + Nicotinamide adenine dinucleotide - reduced  (cytosol)
   Genes: Bacillus_pumilus_TUAT1__.RAST.CDS.1924 or Bacillus_pumilus_TUAT1__.RAST.CDS.1839 or Bacillus_pumilus_TUAT1__.RAST.CDS.3591

20. Acetyl Coenzyme A Synthetase, EC 6.2.1.1
   Acetate + ATP + Coenzyme A → Acetyl-CoA + AMP + Diphosphate  (cytosol)
   Genes: Bacillus_pumilus_TUAT1__.RAST.CDS.2770

21. pyruvate dehydrogenase (dihydrolipoamide) reversible, EC 2.3.1.12
   S-Acetyldihydrolipoamide + Coenzyme A ⇌ Acetyl-CoA + dihydrolipoamide  (cytosol)
   Genes: Bacillus_pumilus_TUAT1__.RAST.CDS.1413 or (Bacillus_pumilus_TUAT1__.RAST.CDS.1222 or Bacillus_pumilus_TUAT1__.RAST.CDS.529)

22. pyruvate dehydrogenase (dihydrolipoamide dehydrogenase), EC 1.8.1.4
   dihydrolipoamide + Nicotinamide adenine dinucleotide → proton + lipoamide + Nicotinamide adenine dinucleotide - reduced  (cytosol)
   Genes: Bacillus_pumilus_TUAT1__.RAST.CDS.2220 or (Bacillus_pumilus_TUAT1__.RAST.CDS.1188 or Bacillus_pumilus_TUAT1__.RAST.CDS.1414) or (Bacillus_pumilus_TUAT1__.RAST.CDS.530 or Bacillus_pumilus_TUAT1__.RAST.CDS.1223)

23. aldehyde dehydrogenase D glyceraldehyde NAD
   D-Glyceraldehyde + Water + Nicotinamide adenine dinucleotide → D-glycerate + 2 proton + Nicotinamide adenine dinucleotide - reduced  (cytosol)
   Genes: Bacillus_pumilus_TUAT1__.RAST.CDS.3591 or Bacillus_pumilus_TUAT1__.RAST.CDS.1924 or Bacillus_pumilus_TUAT1__.RAST.CDS.1839

24. 6-phospho-beta-glucosidase, EC 3.2.1.86
   6-Phospho-beta-D-glucosyl-(1,4)-D-glucose + Water → D-Glucose 6-phosphate + D-glucose  (cytosol)
   Genes: Bacillus_pumilus_TUAT1__.RAST.CDS.3780 or Bacillus_pumilus_TUAT1__.RAST.CDS.3803 or Bacillus_pumilus_TUAT1__.RAST.CDS.259 or Bacillus_pumilus_TUAT1__.RAST.CDS.3650 or Bacillus_pumilus_TUAT1__.RAST.CDS.692 or Bacillus_pumilus_TUAT1__.RAST.CDS.3711

25. Hexokinase (D-Glucose:ATP), EC 2.7.1.1, 2.7.1.2
   ATP + D-glucose → ADP + D-Glucose 6-phosphate + proton  (cytosol)
   Genes: Bacillus_pumilus_TUAT1__.RAST.CDS.2291

26. Enolase, EC 4.2.1.11
   D-Glycerate 2-phosphate ⇌ Water + Phosphoenolpyruvate  (cytosol)
   Genes: Bacillus_pumilus_TUAT1__.RAST.CDS.3210

27. Pyruvate Kinase, EC 2.7.1.40
   ADP + proton + Phosphoenolpyruvate → ATP + Pyruvate  (cytosol)
   Genes: Bacillus_pumilus_TUAT1__.RAST.CDS.2709

28. L-Lactate Dehydrogenase, EC 1.1.1.27
   L-lactate + Nicotinamide adenine dinucleotide ⇌ proton + Nicotinamide adenine dinucleotide - reduced + Pyruvate  (cytosol)
   Genes: Bacillus_pumilus_TUAT1__.RAST.CDS.328

29. fructose-1-phosphate kinase, EC 2.7.1.56
   ATP + D-Fructose 1-phosphate → ADP + D-Fructose 1,6-bisphosphate + proton  (cytosol)
   Genes: (Bacillus_pumilus_TUAT1__.RAST.CDS.1833 or Bacillus_pumilus_TUAT1__.RAST.CDS.1390) and Bacillus_pumilus_TUAT1__.RAST.CDS.1833

30. ATPD-glucose 6-phosphotransferase, EC 2.7.1.1
   ATP + beta D-glucose → ADP + beta-D-glucose 6-phosphate + proton  (cytosol)
   Genes: Bacillus_pumilus_TUAT1__.RAST.CDS.2291

31. Phosphofructokinase, EC 2.7.1.11
   ATP + D-Tagatose 6-phosphate → ADP + proton + D-Tagatose 1,6-biphosphate  (cytosol)
   Genes: (Bacillus_pumilus_TUAT1__.RAST.CDS.1833 and (Bacillus_pumilus_TUAT1__.RAST.CDS.1833 or Bacillus_pumilus_TUAT1__.RAST.CDS.1390)) or Bacillus_pumilus_TUAT1__.RAST.CDS.2710